One subsystem of EMBL GEMs Muribaculum intestinale YL27, a genome-scale metabolic model of Muribaculum intestinale YL27: 15 reactions and 9 genes.
The model file names no subsystems; reactions are grouped by the subsystem or pathway that their identifiers have in BiGG, VMH, KEGG or MetaCyc, so a group may be only a fragment of its pathway.

1. Acetolactate synthase, EC 2.2.1.6
   H+ + 2 Pyruvate => (S)-2-Acetolactate + CO2  (cytosol)
   Genes: WP_088294783.1 or (ilvN [WP_068961758_1] and WP_088294783.1)

2. Ketol-acid reductoisomerase (2,3-dihydroxy-3-methylbutanoate), EC 1.1.1.86
   (R)-2,3-Dihydroxy-3-methylbutanoate + NADP+ <=> (S)-2-Acetolactate + H+ + NADPH  (cytosol)

3. Dihydroxy-acid dehydratase (2,3-dihydroxy-3-methylbutanoate), EC 4.2.1.9
   (R)-2,3-Dihydroxy-3-methylbutanoate => 3-Methyl-2-oxobutanoate + H2O  (cytosol)
   Genes: ilvD [WP_068961756_1]

4. 2-isopropylmalate synthase, EC 2.3.3.13
   3-Methyl-2-oxobutanoate + Acetyl-CoA + H2O => 3-Carboxy-3-hydroxy-4-methylpentanoate + CoA + H+  (cytosol)
   Genes: A4V02_RS04280 [WP_068960355_1]

5. 2-isopropylmalate hydratase, EC 4.2.1.33
   2-Isopropylmaleate + H2O <=> 3-Carboxy-3-hydroxy-4-methylpentanoate  (cytosol)
   Genes: leuC [WP_068960356_1] or (leuC [WP_068960356_1] and leuD [WP_068960357_1])

6. Valine transaminase, EC 2.6.1.6
   2-Oxoglutarate + L-Valine <=> 3-Methyl-2-oxobutanoate + L-Glutamate  (cytosol)
   Genes: A4V02_RS12175 [WP_068961656_1]

7. Isoleucine transaminase, EC 2.6.1.42
   2-Oxoglutarate + L-Isoleucine <=> (S)-3-Methyl-2-oxopentanoate + L-Glutamate  (cytosol)
   Genes: A4V02_RS12175 [WP_068961656_1]

8. Leucine transaminase, EC 2.6.1.67
   2-Oxoglutarate + L-Leucine <=> 4-Methyl-2-oxopentanoate + L-Glutamate  (cytosol)
   Genes: A4V02_RS12175 [WP_068961656_1]

9. 3-isopropylmalate dehydrogenase, EC 1.1.1.85
   3-Carboxy-2-hydroxy-4-methylpentanoate + NAD+ => 3-Carboxy-4-methyl-2-oxopentanoate + H+ + NADH  (cytosol)
   Genes: leuB [WP_068960358_1]

10. 2-Oxo-4-methyl-3-carboxypentanoate decarboxylation, EC 1.1.1.85
   3-Carboxy-4-methyl-2-oxopentanoate + H+ => 4-Methyl-2-oxopentanoate + CO2  (cytosol)
   Genes: leuB [WP_068960358_1] (can also be spontaneous)

11. 3-isopropylmalate dehydratase, EC 4.2.1.33
   3-Carboxy-2-hydroxy-4-methylpentanoate <=> 2-Isopropylmaleate + H2O  (cytosol)
   Genes: leuC [WP_068960356_1] or (leuC [WP_068960356_1] and leuD [WP_068960357_1])

12. L-threonine deaminase, EC 4.3.1.19
   L-Threonine => 2-Oxobutanoate + Ammonium  (cytosol)
   Genes: ilvA [WP_068961988_1]

13. 2-aceto-2-hydroxybutanoate synthase, EC 2.2.1.6
   2-Oxobutanoate + H+ + Pyruvate => (S)-2-Aceto-2-hydroxybutanoate + CO2  (cytosol)
   Genes: ilvN [WP_068961758_1] and WP_088294783.1

14. Ketol-acid reductoisomerase (2-Acetolactate), EC 1.1.1.86
   (S)-2-Aceto-2-hydroxybutanoate + H+ + NADPH <=> (R)-2,3-Dihydroxy-3-methylpentanoate + NADP+  (cytosol)

15. Dihydroxy-acid dehydratase (2,3-dihydroxy-3-methylpentanoate), EC 4.2.1.9
   (R)-2,3-Dihydroxy-3-methylpentanoate => (S)-3-Methyl-2-oxopentanoate + H2O  (cytosol)
   Genes: ilvD [WP_068961756_1]

Subsystem: Valine, leucine, and isoleucine metabolism